reduced_model_S38 (LewisLabUCSD/iCHO3K): TRANSPORT, MITOCHONDRIAL (part 2 of 2)
Organism: an organism or community that the file does not name
319 reactions and 70 genes.

160. Mitochondrial Carrier (MC) TCDB:2.A.29.7.2 (r2376)
   isocitrate [mitochondrion] + oxalate [cytosol] ⇌ isocitrate [cytosol] + oxalate [mitochondrion]
   Genes: Slc25a1

161. Mitochondrial Carrier (MC) TCDB:2.A.29.7.2 (r2385)
   proton [cytosol] + 2-oxoglutarate [mitochondrion] + isocitrate [cytosol] → proton [mitochondrion] + 2-oxoglutarate [cytosol] + isocitrate [mitochondrion]
   Genes: Slc25a1

162. Mitochondrial Carrier (MC) TCDB:2.A.29.2.7 (r2419)
   2-oxoglutarate [cytosol] + phosphate [mitochondrion] ⇌ 2-oxoglutarate [mitochondrion] + phosphate [cytosol]
   Genes: Slc25a10

163. Mitochondrial Carrier (MC) TCDB:2.A.29.7.2 (r2381)
   proton [cytosol] + 2-oxoglutarate [mitochondrion] + citrate [cytosol] → proton [mitochondrion] + 2-oxoglutarate [cytosol] + citrate [mitochondrion]
   Genes: Slc25a1

164. Mitochondrial Carrier (MC) TCDB:2.A.29.7.2 (r2393)
   isocitrate [mitochondrion] + phosphoenolpyruvate [cytosol] ⇌ isocitrate [cytosol] + phosphoenolpyruvate [mitochondrion]
   Genes: Slc25a1

165. Mitochondrial Carrier (MC) TCDB:2.A.29.7.2 (r2386)
   proton [cytosol] + succinate [mitochondrion] + isocitrate [cytosol] → proton [mitochondrion] + succinate [cytosol] + isocitrate [mitochondrion]
   Genes: Slc25a1

166. Mitochondrial Carrier (MC) TCDB:2.A.29.2.2 (r0830)
   succinate [cytosol] + sulfite [mitochondrion] ⇌ succinate [mitochondrion] + sulfite [cytosol]
   Genes: Slc25a10

167. Sulfite/malonoate carrier, mitochondrial (r0836)
   sulfite [mitochondrion] + malonate; propanedioate [cytosol] ⇌ sulfite [cytosol] + malonate; propanedioate [mitochondrion]
   Genes: Slc25a10

168. Pi/malonoate carrier, mitochondrial (r0834)
   phosphate [mitochondrion] + malonate; propanedioate [cytosol] ⇌ phosphate [cytosol] + malonate; propanedioate [mitochondrion]
   Genes: Slc25a10

169. Sulfate/malonoate carrier, mitochondrial (r0835)
   sulfate [mitochondrion] + malonate; propanedioate [cytosol] ⇌ sulfate [cytosol] + malonate; propanedioate [mitochondrion]
   Genes: Slc25a10

170. Mitochondrial Carrier (MC) TCDB:2.A.29.7.2 (r2382)
   proton [cytosol] + succinate [mitochondrion] + citrate [cytosol] → proton [mitochondrion] + succinate [cytosol] + citrate [mitochondrion]
   Genes: Slc25a1

171. Mitochondrial Carrier (MC) TCDB:2.A.29.7.2 (r2387)
   proton [cytosol] + isocitrate [cytosol] + (s)-malate(2-) [mitochondrion] → proton [mitochondrion] + isocitrate [mitochondrion] + (s)-malate(2-) [cytosol]
   Genes: Slc25a1

172. Mitochondrial Carrier (MC) TCDB:2.A.29.7.2 (r2388)
   proton [cytosol] + isocitrate [cytosol] + oxalate [mitochondrion] → proton [mitochondrion] + isocitrate [mitochondrion] + oxalate [cytosol]
   Genes: Slc25a1

173. Mitochondrial Carrier (MC) TCDB:2.A.29.2.7 (r2420)
   phosphate [mitochondrion] + oxalate [cytosol] ⇌ phosphate [cytosol] + oxalate [mitochondrion]
   Genes: Slc25a10

174. Mitochondrial Carrier (MC) TCDB:2.A.29.7.2 (r2384)
   proton [cytosol] + citrate [cytosol] + oxalate [mitochondrion] → proton [mitochondrion] + citrate [mitochondrion] + oxalate [cytosol]
   Genes: Slc25a1

175. Mitochondrial Carrier (MC) TCDB:2.A.29.7.2 (r2392)
   proton [cytosol] + oxalate [mitochondrion] + cis-aconitate(3-); (1z)-prop-1-ene-1,2,3-tricarboxylat [cytosol] → proton [mitochondrion] + oxalate [cytosol] + cis-aconitate(3-); (1z)-prop-1-ene-1,2,3-tricarboxylat [mitochondrion]
   Genes: Slc25a1

176. Mitochondrial Carrier (MC) TCDB:2.A.29.7.2 (r2391)
   proton [cytosol] + (s)-malate(2-) [mitochondrion] + cis-aconitate(3-); (1z)-prop-1-ene-1,2,3-tricarboxylat [cytosol] → proton [mitochondrion] + (s)-malate(2-) [cytosol] + cis-aconitate(3-); (1z)-prop-1-ene-1,2,3-tricarboxylat [mitochondrion]
   Genes: Slc25a1

177. L-glutamine transport via electroneutral transporter (GLNtm)
   l-glutamine [cytosol] → l-glutamine [mitochondrion]

178. L-glutamate reversible transport via proton symport, mitochondrial (GLUt2m)
   proton [cytosol] + l-glutamate(1-) [cytosol] ⇌ proton [mitochondrion] + l-glutamate(1-) [mitochondrion]
   Genes: Slc25a18 or Slc25a22

179. aspartate-glutamate mitochondrial shuttle (ASPGLUm)
   proton [cytosol] + l-aspartate(1-) [mitochondrion] + l-glutamate(1-) [cytosol] ⇌ l-aspartate(1-) [cytosol] + proton [mitochondrion] + l-glutamate(1-) [mitochondrion]
   Genes: Slc25a12 or Slc25a13

180. cysteinesulfinate-aspartate mitochondrial shuttle (3SALAASPm)
   l-aspartate(1-) [cytosol] + 3-sulfino-l-alanine [mitochondrion] ⇌ l-aspartate(1-) [mitochondrion] + 3-sulfino-l-alanine [cytosol]
   Genes: Slc25a13 or Slc25a12

181. Glycine betaine transport via diffusion (mitochondria to cytosol) (GLYBtm)
   glycine betaine [mitochondrion] ⇌ glycine betaine [cytosol]

182. Transport of Glycolate, Mitochondrial (GLYCLTtm)
   glycolate c2h3o3 [mitochondrion] ⇌ glycolate c2h3o3 [cytosol]

183. glycerol transport (GLYCtm)
   glycerol [cytosol] ⇌ glycerol [mitochondrion]

184. guanosine facilated transport in mitochondria (GSNtm)
   guanosine [cytosol] ⇌ guanosine [mitochondrion]
   Genes: LOC100754792

185. GTP diffusion in mitochondrion (GTPtm)
   gtp c10h12n5o14p3 [cytosol] ⇌ gtp c10h12n5o14p3 [mitochondrion]
   Genes: Slc25a36

186. Hydrogen sulfide diffusion between the cytosol and mitochondria (H2St_m)
   hydrosulfide [cytosol] → hydrosulfide [mitochondrion]

187. Transport of 7, 10, 13-Hexadecatrienoic Acid into Cytosol (HEXDTRtm)
   proton [cytosol] + (z,z,z)-7,10,13-hexadecatrienoic acid [mitochondrion] → proton [mitochondrion] + (z,z,z)-7,10,13-hexadecatrienoic acid [cytosol]
   Genes: Ucp1

188. 7Alpha-Hydroxycholest-4-En-3-One 12Alpha-Hydroxylase (HMR_1630)
   (25r)-3alpha,7alpha,12alpha-trihydroxy-5beta-cholestan-26-oyl coenzyme a [cytosol] ⇌ (25r)-3alpha,7alpha,12alpha-trihydroxy-5beta-cholestan-26-oyl coenzyme a [mitochondrion]
   Genes: LOC100770995

189. Cholate Coenzyme A Ligase (HMR_1666)
   cholate c [mitochondrion] → cholate c [cytosol]
   Genes: Slc27a5 or Slc27a2

190. Propanoyl Coenzyme A C-Acyltransferase (HMR_1694)
   3alpha,7alpha-dihydroxy-5beta-cholestanate [cytosol] ⇌ 3alpha,7alpha-dihydroxy-5beta-cholestanate [mitochondrion]
   Genes: LOC100754813 or Hadhb or Myo5b or Acaa2

191. HMR 3864 (HMR_3864)
   proton [cytosol] + l-glutamate(1-) [cytosol] + 3-sulfino-l-alanine [mitochondrion] → proton [mitochondrion] + l-glutamate(1-) [mitochondrion] + 3-sulfino-l-alanine [cytosol]
   Genes: Slc25a13 or Slc25a12

192. HMR 4756 (HMR_4756)
   protoporphyrin [cytosol] ⇌ protoporphyrin [mitochondrion]
   Genes: Abcb6

193. HMR_5420
   iron (fe2+) [cytosol] → iron (fe2+) [mitochondrion]
   Genes: Slc25a37 or Slc25a28

194. HMR 7757 (HMR_7757)
   proton [cytosol] + succinyl coenzyme a [cytosol] ⇌ proton [mitochondrion] + succinyl-coa [mitochondrion]
   Genes: Dbi

195. HMR 7758 (HMR_7758)
   proton [cytosol] + choloyl-coa(4-) [cytosol] ⇌ proton [mitochondrion] + choloyl-coa(4-) [mitochondrion]
   Genes: Dbi

196. Transport of Trans-Delta-2-Heptadecanoic Acid, Mitochondrial (HPDECEtm)
   proton [cytosol] + trans-delta-2-heptadecanoic acid [mitochondrion] → proton [mitochondrion] + trans-delta-2-heptadecanoic acid [cytosol]
   Genes: Ucp1

197. Uncoupling protein (Htm)
   proton [mitochondrial intermembrane space] → proton [mitochondrion]
   Genes: Slc25a14 or Ucp3 or Ucp3 or LOC100758980 or Slc25a14 or Ucp1 or Slc25a27

198. Indole 3 acetate mitochondrial transport via diffusion (IND3ACtm)
   indole 3 acetate c10h8no2 [cytosol] ⇌ indole 3 acetate c10h8no2 [mitochondrion]

199. inosine facilated transport in mitochondria (INStm)
   inosine [cytosol] ⇌ inosine [mitochondrion]
   Genes: LOC100754792

200. ITP diffusion in mitochondrion (ITPtm)
   itp c10h11n4o14p3 [cytosol] ⇌ itp(3-) [mitochondrion]
   Genes: Slc25a36

201. L-lactate transport, mitochondrial (L_LACtm)
   proton [cytosol] + (s)-lactate [cytosol] ⇌ proton [mitochondrion] + (s)-lactate [mitochondrion]
   Genes: Slc16a1

202. Lysine mitochondrial transport via ornithine carrier (LYStm)
   proton [mitochondrion] + l-lysinium(1+) [cytosol] ⇌ proton [cytosol] + l-lysinium(1+) [mitochondrion]
   Genes: Slc25a15

203. transport of NAD into mitochondria (NADtm)
   nicotinamide adenine dinucleotide [cytosol] ⇌ nicotinamide adenine dinucleotide [mitochondrion]
   Genes: LOC100754521

204. sodium proton antiporter (H:NA is 1:1) (NAtm)
   proton [mitochondrion] + sodium [cytosol] ⇌ proton [cytosol] + sodium (1+) [mitochondrion]
   Genes: Slc9b2

205. calcium / sodium antiporter (1:3), mitochondrial (CAtm7)
   3 sodium [cytosol] + calcium(2+) [mitochondrion] ⇌ calcium [cytosol] + 3 sodium (1+) [mitochondrion]
   Genes: Slc8a3 or Slc8a1 or Slc8a2

206. AMP, calcium cotransport (AMPt4)
   amp c10h12n5o7p [cytosol] + calcium [cytosol] → amp c10h12n5o7p [mitochondrion] + calcium(2+) [mitochondrion]
   Genes: Slc25a23 or Slc25a24 or Slc25a25

207. Transport of 2-hydroxyglutarate, Mitochondrial (2HOGNatm)
   sodium [cytosol] + 2-hydroxyglutarate [cytosol] ⇌ sodium (1+) [mitochondrion] + 2-hydroxyglutarate [mitochondrion]

208. phosphatidylcholine flippase (PCFLOPm)
   atp c10h12n5o13p3 [cytosol] + h2o [cytosol] + phosphatidylcholine [mitochondrion] → proton [cytosol] + phosphate [cytosol] + adp c10h12n5o10p2 [cytosol] + phosphatidylcholine [cytosol]
   Genes: (Atp8a1 or Atp8a2 or Atp8b1 or Atp8b2 or Atp8b3 or Atp8b4 or Atp9b or Atp10a or Atp10b or Atp11a or Atp11b or Atp11c) and (Tmem30a or Tmem30b)

209. phosphatidylethanolamine flippase (PEFLIPm)
   atp c10h12n5o13p3 [cytosol] + h2o [cytosol] + phosphatidylethanolamine [cytosol] → proton [cytosol] + phosphate [cytosol] + adp c10h12n5o10p2 [cytosol] + phosphatidylethanolamine [mitochondrion]
   Genes: (Atp8a2 and Tmem30a) or (Atp8b1 and Tmem30a) or (Atp8a1 and Tmem30a) or (Atp8b1 and Tmem30b) or (Atp8a1 and Tmem30b)

210. Heme transport to cytosol via ABC system (PHEMEtabc)
   atp c10h12n5o13p3 [cytosol] + h2o [cytosol] + protoheme c34h30fen4o4 [mitochondrion] → proton [cytosol] + phosphate [cytosol] + adp c10h12n5o10p2 [cytosol] + protoheme c34h30fen4o4 [cytosol]
   Genes: Abcb7

211. Transport of Phenylpyruvate via Proton Symport, Mitochondrial (PHPYRtm)
   proton [mitochondrion] + phenylpyruvate [mitochondrion] ⇌ proton [cytosol] + phenylpyruvate [cytosol]
   Genes: Mpc1 or Mpc2

212. phosphate transporter, mitochondrial (PIt2m)
   proton [cytosol] + phosphate [cytosol] ⇌ proton [mitochondrion] + phosphate [mitochondrion]
   Genes: Slc25a3

213. Postulated transport reaction (PostulatedtRXN20)
   9-octadecenoyl-coa; cis-9-octadecenoyl-coa [cytosol] ⇌ 9-octadecenoyl-coa; cis-9-octadecenoyl-coa [mitochondrion]

214. pregnenolone intracellular transport (PRGNLONEtm)
   pregnenolone [cytosol] ⇌ pregnenolone [mitochondrion]

215. phosphatidylserine flippase (PSFLIPm)
   atp c10h12n5o13p3 [cytosol] + h2o [cytosol] + phosphatidylserine [cytosol] → proton [cytosol] + phosphate [cytosol] + adp c10h12n5o10p2 [cytosol] + phosphatidylserine [mitochondrion]
   Genes: Atp8a2 or Atp10a or Atp8a1

216. pyruvate mitochondrial transport via proton symport (PYRt2m)
   proton [cytosol] + pyruvate [cytosol] ⇌ pyruvate [mitochondrion] + proton [mitochondrion]
   Genes: Slc16a1

217. pyruvate transport, mitochondrial (PYRtm)
   pyruvate [cytosol] ⇌ pyruvate [mitochondrion]
   Genes: Mpc1 and Mpc2

218. Sarcosine transport (mitochondrial) (SARCStm)
   sarcosine c3h7no2 [cytosol] ⇌ sarcosine c3h7no2 [mitochondrion]

219. SameRxns016
   octadecenoate (n-c18:1); cis-9-octadecenoate [mitochondrion] ⇌ octadecenoate (n-c18:1) [extracellular space]

220. SameRxns017
   behenate, docosanoate [mitochondrion] ⇌ behenate, docosanoate [extracellular space]

221. SameRxns023
   hexacosanoyl-coa (n-c26:0coa) [mitochondrion] ⇌ hexacosanoyl coa n c260coa c47h82n7o17p3s [cytosol]

222. SameRxns024
   lignocerate; tetracosanoic acid [mitochondrion] ⇌ lignoceric acid [cytosol]

223. SameRxns026
   nervonyl coa; (z)-tetracos-15-enoyl coa [mitochondrion] ⇌ nervonyl coenzyme a [cytosol]

224. SameRxns029
   tetracosapentaenoyl coenzyme a, n-3 [mitochondrion] ⇌ tetracosapentaenoyl coenzyme a, n-3 [cytosol]

225. SameRxns032
   octadecanoate (n-c18:0) [mitochondrion] ⇌ octadecanoate (n-c18:0) [extracellular space]

226. SameRxns033
   arachidate [mitochondrion] ⇌ arachidic acid [extracellular space]

227. SameRxns100
   didp; 2'-deoxyinosine-5'-diphosphate(3-) [mitochondrion] ⇌ didp; 2'-deoxyinosine-5'-diphosphate(3-) [cytosol]

228. SameRxns101
   ditp(4-) [mitochondrion] ⇌ ditp(4-) [cytosol]

229. SameRxns102
   idp(3-) [mitochondrion] ⇌ idp c10h11n4o11p2 [cytosol]

230. SameRxns105
   IMP [mitochondrion] ⇌ imp c10h11n4o8p [extracellular space]

231. Thiocyanate transport via diffusion (mitochondrial) (TCYNTtm)
   thiocyanate [mitochondrion] → thiocyanate [cytosol]

232. Transport of 7Z, 10Z-Hexadecadienoic Acid into Cytosol (THEXDDtm)
   proton [cytosol] + 7z,10z-hexadecadienoic acid [mitochondrion] → proton [mitochondrion] + 7z,10z-hexadecadienoic acid [cytosol]
   Genes: Ucp1

233. 5,6,7,8-Tetrahydrofolate transport, diffusion, mitochondrial (THFtm)
   5,6,7,8-tetrahydrofolate [cytosol] ⇌ 5,6,7,8-tetrahydrofolate [mitochondrion]

234. Thiamine monophosphate transport, mitochondrial (THMMPtm)
   h2o [mitochondrion] + thiamin monophosphate [cytosol] ⇌ h2o [cytosol] + thiamin monophosphate [mitochondrion]

235. Thiamine diphosphate transport in via anion antiport, mitochondria (THMPPtm)
   2 h2o [mitochondrion] + thiamine diphosphate [cytosol] → 2 h2o [cytosol] + thiamine diphosphate [mitochondrion]
   Genes: Slc25a19

236. thymd transport (THYMDtm)
   thymidine c10h14n2o5 [cytosol] ⇌ thymidine c10h14n2o5 [mitochondrion]
   Genes: LOC100754792

237. Uridine facilitated transport in mitochondria (Uritm)
   uridine [cytosol] ⇌ uridine [mitochondrion]
   Genes: LOC100754792

238. UTP diffusion in mitochondrion (UTPtm)
   Uridine 5'-triphosphate [cytosol] ⇌ Uridine 5'-triphosphate [mitochondrion]
   Genes: Slc25a36

239. transport of ubiquinol into cytosol (q10h2tc)
   ubiquinol-10 [mitochondrion] ⇌ ubiquinol-10 [cytosol]

240. transport of ubiquinone into mitochondria (q10tm)
   ubiquinone-10 [cytosol] ⇌ ubiquinone-10 [mitochondrion]

241. Mitochondrial Carrier (MC) TCDB:2.A.29.2.7 (r0885)
   reduced glutathione [cytosol] + phosphate [mitochondrion] ⇌ phosphate [cytosol] + reduced glutathione [mitochondrion]
   Genes: Slc25a10

242. Postulated transport reaction (r0926)
   3-phospho-d-glycerate [mitochondrion] → 3-phospho-d-glycerate [cytosol]

243. Folate facilitated diffusion, mitochondrial (r0962)
   folate [cytosol] → folate [mitochondrion]
   Genes: Slc25a32

244. Facilitated diffusion (r0973)
   pantetheine [mitochondrion] ⇌ pantetheine [cytosol]

245. Tyrosine Vesicular transport (r1078)
   l-tyrosine [cytosol] → l-tyrosine [mitochondrion]

246. Transport reaction (r1437)
   l-cysteine [cytosol] → l-cysteine [mitochondrion]

247. Transport reaction (r1455)
   proton [cytosol] + l-phenylalanine [cytosol] → proton [mitochondrion] + l-phenylalanine [mitochondrion]

248. Glycerol 3 phosphate mitochondrial transport (r2472)
   phosphate [mitochondrion] + glycerol 3-phosphate [cytosol] → phosphate [cytosol] + glycerol 3-phosphate [mitochondrion]
   Genes: Slc37a1

249. Transport of trans-vaccenate, mitochondrial (VACC)
   trans-vaccenate [peroxisome] ⇌ trans-vaccenate [mitochondrion]

250. Transport of cervonic acid, mitochondrial (CRVNC)
   cervonic acid, c22:6 n-3 [peroxisome] ⇌ cervonic acid, c22:6 n-3 [mitochondrion]

251. Transport of c8:1fatty acyl-carnitine, mitochondrial (C184CRN)
   c8:1fatty acyl-carnitine, derived from c18:4 [peroxisome] ⇌ c8:1fatty acyl-carnitine, derived from c18:4 [mitochondrion]

252. Transport of 5beta-cholestan-3alpha,7alpha,12alpha,24(s)-tetrol, mitochondrial (5B471224ATtm)
   5beta-cholestan-3alpha,7alpha,12alpha,24(s)-tetrol [cytosol] ⇌ 5beta-cholestan-3alpha,7alpha,12alpha,24(s)-tetrol [mitochondrion]

253. Transport of 5beta-cholestane-3alpha,7alpha,24-triol, mitochondrial (5B3724Ttm)
   5beta-cholestane-3alpha,7alpha,24-triol [cytosol] ⇌ 5beta-cholestane-3alpha,7alpha,24-triol [mitochondrion]

254. Transport of tetrahca, mitochondrial (TETRAHCAtm)
   tetrahca [cytosol] ⇌ tetrahca [mitochondrion]

255. Transport of 3,7,24thca, mitochondrial (3724THCAtm)
   3,7,24thca [cytosol] ⇌ 3,7,24thca [mitochondrion]

256. HMR 8505 (HMR_8505)
   (s)-lactaldehyde [cytosol] ⇌ (s)-lactaldehyde [mitochondrion]

257. HMR 8510 (HMR_8510)
   (r)-s-lactoylglutathionate(1-) [cytosol] ⇌ (r)-s-lactoylglutathionate(1-) [mitochondrion]

258. HMR_8562
   indole 3 acetaldehyde c10h9no [cytosol] ⇌ indole 3 acetaldehyde c10h9no [mitochondrion]

259. Transport of Phosphatidyl Glycerol Phosphate, Mitochondrial (PGP_cho_tm)
   phosphatidyl glycerol phosphate [mitochondrion] ⇌ phosphatidyl glycerol phosphate [cytosol]

260. Transport of Phosphatidylglycerol, Endoplasmatic Reticulum (PGLYCtm)
   phosphatidylglycerol(1-) [mitochondrion] ⇌ phosphatidylglycerol(1-) [cytosol]

261. HMR 0587 (HMR_0587)
   cardiolipin [cytosol] ⇌ cardiolipin [mitochondrion]

262. dADP transport via dCDP antiport (DNDPt10m)
   dadp c10h12n5o9p2 [cytosol] + dcdp c9h12n3o10p2 [mitochondrion] ⇌ dadp c10h12n5o9p2 [mitochondrion] + dcdp c9h12n3o10p2 [cytosol]
   Genes: Slc25a19

263. dADP transport via dGDP antiport (DNDPt11m)
   dadp c10h12n5o9p2 [cytosol] + dgdp c10h12n5o10p2 [mitochondrion] ⇌ dgdp c10h12n5o10p2 [cytosol] + dadp c10h12n5o9p2 [mitochondrion]
   Genes: Slc25a19

264. Transport of dUDP via dADP Antiport (DNDPt16m)
   dadp c10h12n5o9p2 [mitochondrion] + dudp c9h11n2o11p2 [cytosol] → dadp c10h12n5o9p2 [cytosol] + dudp c9h11n2o11p2 [mitochondrion]
   Genes: Slc25a19

265. dADP transport via ADP antiport (DNDPt12m)
   adp c10h12n5o10p2 [mitochondrion] + dadp c10h12n5o9p2 [cytosol] → adp c10h12n5o10p2 [cytosol] + dadp c10h12n5o9p2 [mitochondrion]
   Genes: Slc25a19

266. Transport of dTDP via dADP Antiport (DNDPt24m)
   dadp c10h12n5o9p2 [mitochondrion] + dtdp c10h13n2o11p2 [cytosol] → dadp c10h12n5o9p2 [cytosol] + dtdp c10h13n2o11p2 [mitochondrion]
   Genes: Slc25a19

267. dADP transport via ATP antiport (DNDPt13m)
   atp c10h12n5o13p3 [mitochondrion] + dadp c10h12n5o9p2 [cytosol] → atp c10h12n5o13p3 [cytosol] + dadp c10h12n5o9p2 [mitochondrion]
   Genes: Slc25a19

268. Transport of dCDP via dADP Antiport (DNDPt29m)
   dadp c10h12n5o9p2 [mitochondrion] + dcdp c9h12n3o10p2 [cytosol] → dadp c10h12n5o9p2 [cytosol] + dcdp c9h12n3o10p2 [mitochondrion]
   Genes: Slc25a19

269. dADP transport via dUDP antiport (DNDPt8m)
   dadp c10h12n5o9p2 [cytosol] + dudp c9h11n2o11p2 [mitochondrion] ⇌ dadp c10h12n5o9p2 [mitochondrion] + dudp c9h11n2o11p2 [cytosol]
   Genes: Slc25a19

270. Transport of dGDP via dADP Antiport (DNDPt35m)
   dgdp c10h12n5o10p2 [cytosol] + dadp c10h12n5o9p2 [mitochondrion] → dadp c10h12n5o9p2 [cytosol] + dgdp c10h12n5o10p2 [mitochondrion]
   Genes: Slc25a19

271. dADP transport via dTDP antiport (DNDPt9m)
   dadp c10h12n5o9p2 [cytosol] + dtdp c10h13n2o11p2 [mitochondrion] ⇌ dadp c10h12n5o9p2 [mitochondrion] + dtdp c10h13n2o11p2 [cytosol]
   Genes: Slc25a19

272. dUTP transport via dADP antiport (DNDPt40m)
   dadp c10h12n5o9p2 [mitochondrion] + dutp c9h11n2o14p3 [cytosol] → dadp c10h12n5o9p2 [cytosol] + dutp c9h11n2o14p3 [mitochondrion]
   Genes: Slc25a19

273. dTTP transport via dADP antiport (DNDPt49m)
   dadp c10h12n5o9p2 [mitochondrion] + dttp c10h13n2o14p3 [cytosol] → dadp c10h12n5o9p2 [cytosol] + dttp c10h13n2o14p3 [mitochondrion]
   Genes: Slc25a19

274. dCTP transport via dADP antiport (DNDPt54m)
   dctp c9h12n3o13p3 [cytosol] + dadp c10h12n5o9p2 [mitochondrion] → dadp c10h12n5o9p2 [cytosol] + dctp c9h12n3o13p3 [mitochondrion]
   Genes: Slc25a19

275. dGTP transport via dADP antiport (DNDPt59m)
   dgtp c10h12n5o13p3 [cytosol] + dadp c10h12n5o9p2 [mitochondrion] → dadp c10h12n5o9p2 [cytosol] + dgtp c10h12n5o13p3 [mitochondrion]
   Genes: Slc25a19

276. dATP transport via dADP antiport (DNDPt7m)
   datp c10h12n5o12p3 [cytosol] + dadp c10h12n5o9p2 [mitochondrion] → dadp c10h12n5o9p2 [cytosol] + datp c10h12n5o12p3 [mitochondrion]
   Genes: Slc25a19

277. dUDP transport via dTDP antiport (DNDPt14m)
   dtdp c10h13n2o11p2 [mitochondrion] + dudp c9h11n2o11p2 [cytosol] ⇌ dtdp c10h13n2o11p2 [cytosol] + dudp c9h11n2o11p2 [mitochondrion]
   Genes: Slc25a19

278. dTDP transport via ATP antiport (DNDPt20m)
   atp c10h12n5o13p3 [mitochondrion] + dtdp c10h13n2o11p2 [cytosol] → atp c10h12n5o13p3 [cytosol] + dtdp c10h13n2o11p2 [mitochondrion]
   Genes: Slc25a19

279. dTDP transport via dGTP antiport (DNDPt23m)
   dgdp c10h12n5o10p2 [mitochondrion] + dtdp c10h13n2o11p2 [cytosol] ⇌ dgdp c10h12n5o10p2 [cytosol] + dtdp c10h13n2o11p2 [mitochondrion]
   Genes: Slc25a19

280. dUDP transport via dGDP antiport (DNDPt15m)
   dgdp c10h12n5o10p2 [mitochondrion] + dudp c9h11n2o11p2 [cytosol] ⇌ dgdp c10h12n5o10p2 [cytosol] + dudp c9h11n2o11p2 [mitochondrion]
   Genes: Slc25a19

281. dCDP transport via dGDP antiport (DNDPt28m)
   dcdp c9h12n3o10p2 [cytosol] + dgdp c10h12n5o10p2 [mitochondrion] ⇌ dgdp c10h12n5o10p2 [cytosol] + dcdp c9h12n3o10p2 [mitochondrion]
   Genes: Slc25a19

282. dUDP transport via dCDP antiport (DNDPt17m)
   dcdp c9h12n3o10p2 [mitochondrion] + dudp c9h11n2o11p2 [cytosol] ⇌ dcdp c9h12n3o10p2 [cytosol] + dudp c9h11n2o11p2 [mitochondrion]
   Genes: Slc25a19

283. dTDP transport via dCDP antiport (DNDPt25m)
   dcdp c9h12n3o10p2 [mitochondrion] + dtdp c10h13n2o11p2 [cytosol] ⇌ dcdp c9h12n3o10p2 [cytosol] + dtdp c10h13n2o11p2 [mitochondrion]
   Genes: Slc25a19

284. Transport of dCDP via dUDP Antiport (DNDPt26m)
   dcdp c9h12n3o10p2 [cytosol] + dudp c9h11n2o11p2 [mitochondrion] → dcdp c9h12n3o10p2 [mitochondrion] + dudp c9h11n2o11p2 [cytosol]
   Genes: Slc25a19

285. Transport of dGDP via dCDP Antiport (DNDPt36m)
   dgdp c10h12n5o10p2 [cytosol] + dcdp c9h12n3o10p2 [mitochondrion] → dcdp c9h12n3o10p2 [cytosol] + dgdp c10h12n5o10p2 [mitochondrion]
   Genes: Slc25a19

286. Transport of dCDP via dTDP Antiport (DNDPt27m)
   dcdp c9h12n3o10p2 [cytosol] + dtdp c10h13n2o11p2 [mitochondrion] → dcdp c9h12n3o10p2 [mitochondrion] + dtdp c10h13n2o11p2 [cytosol]
   Genes: Slc25a19

287. dATP transport via dCDP antiport (DNDPt3m)
   datp c10h12n5o12p3 [cytosol] + dcdp c9h12n3o10p2 [mitochondrion] → datp c10h12n5o12p3 [mitochondrion] + dcdp c9h12n3o10p2 [cytosol]
   Genes: Slc25a19

288. dCDP transport via ADP antiport (DNDPt30m)
   adp c10h12n5o10p2 [mitochondrion] + dcdp c9h12n3o10p2 [cytosol] → adp c10h12n5o10p2 [cytosol] + dcdp c9h12n3o10p2 [mitochondrion]
   Genes: Slc25a19

289. dUTP transport via dCDP antiport (DNDPt41m)
   dcdp c9h12n3o10p2 [mitochondrion] + dutp c9h11n2o14p3 [cytosol] → dcdp c9h12n3o10p2 [cytosol] + dutp c9h11n2o14p3 [mitochondrion]
   Genes: Slc25a19

290. dCDP transport via ATP antiport (DNDPt31m)
   atp c10h12n5o13p3 [mitochondrion] + dcdp c9h12n3o10p2 [cytosol] → atp c10h12n5o13p3 [cytosol] + dcdp c9h12n3o10p2 [mitochondrion]
   Genes: Slc25a19

291. dTTP transport via dCDP antiport (DNDPt50m)
   dcdp c9h12n3o10p2 [mitochondrion] + dttp c10h13n2o14p3 [cytosol] → dcdp c9h12n3o10p2 [cytosol] + dttp c10h13n2o14p3 [mitochondrion]
   Genes: Slc25a19

292. dCTP transport via dCDP antiport (DNDPt51m)
   dctp c9h12n3o13p3 [cytosol] + dcdp c9h12n3o10p2 [mitochondrion] → dctp c9h12n3o13p3 [mitochondrion] + dcdp c9h12n3o10p2 [cytosol]
   Genes: Slc25a19

293. dGTP transport via dCDP antiport (DNDPt63m)
   dgtp c10h12n5o13p3 [cytosol] + dcdp c9h12n3o10p2 [mitochondrion] → dgtp c10h12n5o13p3 [mitochondrion] + dcdp c9h12n3o10p2 [cytosol]
   Genes: Slc25a19

294. dTDP transport via ADP antiport (DNDPt21m)
   adp c10h12n5o10p2 [mitochondrion] + dtdp c10h13n2o11p2 [cytosol] → adp c10h12n5o10p2 [cytosol] + dtdp c10h13n2o11p2 [mitochondrion]
   Genes: Slc25a19

295. Transport of dGDP via dTDP Antiport (DNDPt34m)
   dgdp c10h12n5o10p2 [cytosol] + dtdp c10h13n2o11p2 [mitochondrion] → dgdp c10h12n5o10p2 [mitochondrion] + dtdp c10h13n2o11p2 [cytosol]
   Genes: Slc25a19

296. dUTP transport via dGDP antiport (DNDPt39m)
   dgdp c10h12n5o10p2 [mitochondrion] + dutp c9h11n2o14p3 [cytosol] → dgdp c10h12n5o10p2 [cytosol] + dutp c9h11n2o14p3 [mitochondrion]
   Genes: Slc25a19

297. dGDP transport via ATP antiport (DNDPt32m)
   atp c10h12n5o13p3 [mitochondrion] + dgdp c10h12n5o10p2 [cytosol] → atp c10h12n5o13p3 [cytosol] + dgdp c10h12n5o10p2 [mitochondrion]
   Genes: Slc25a19

298. dTTP transport via dGDP antiport (DNDPt48m)
   dgdp c10h12n5o10p2 [mitochondrion] + dttp c10h13n2o14p3 [cytosol] → dgdp c10h12n5o10p2 [cytosol] + dttp c10h13n2o14p3 [mitochondrion]
   Genes: Slc25a19

299. Transport of dGDP via dUDP Antiport (DNDPt33m)
   dgdp c10h12n5o10p2 [cytosol] + dudp c9h11n2o11p2 [mitochondrion] → dgdp c10h12n5o10p2 [mitochondrion] + dudp c9h11n2o11p2 [cytosol]
   Genes: Slc25a19

300. dCTP transport via dGDP antiport (DNDPt53m)
   dctp c9h12n3o13p3 [cytosol] + dgdp c10h12n5o10p2 [mitochondrion] → dgdp c10h12n5o10p2 [cytosol] + dctp c9h12n3o13p3 [mitochondrion]
   Genes: Slc25a19

301. Mitochondrial Carrier (MC) TCDB:2.A.29.16.1 (r2425)
   adp c10h12n5o10p2 [mitochondrion] + dgdp c10h12n5o10p2 [cytosol] → adp c10h12n5o10p2 [cytosol] + dgdp c10h12n5o10p2 [mitochondrion]
   Genes: Slc25a19

302. dGTP transport via dGDP antiport (DNDPt62m)
   dgtp c10h12n5o13p3 [cytosol] + dgdp c10h12n5o10p2 [mitochondrion] → dgdp c10h12n5o10p2 [cytosol] + dgtp c10h12n5o13p3 [mitochondrion]
   Genes: Slc25a19

303. dATP transport via dGDP antiport (DNDPt6m)
   datp c10h12n5o12p3 [cytosol] + dgdp c10h12n5o10p2 [mitochondrion] → dgdp c10h12n5o10p2 [cytosol] + datp c10h12n5o12p3 [mitochondrion]
   Genes: Slc25a19

304. dUDP transport via ADP antiport (DNDPt18m)
   adp c10h12n5o10p2 [mitochondrion] + dudp c9h11n2o11p2 [cytosol] → adp c10h12n5o10p2 [cytosol] + dudp c9h11n2o11p2 [mitochondrion]
   Genes: Slc25a19

305. Transport of dTDP via dUDP Antiport (DNDPt22m)
   dtdp c10h13n2o11p2 [cytosol] + dudp c9h11n2o11p2 [mitochondrion] → dtdp c10h13n2o11p2 [mitochondrion] + dudp c9h11n2o11p2 [cytosol]
   Genes: Slc25a19

306. dUTP transport via dTDP antiport (DNDPt37m)
   dtdp c10h13n2o11p2 [mitochondrion] + dutp c9h11n2o14p3 [cytosol] → dtdp c10h13n2o11p2 [cytosol] + dutp c9h11n2o14p3 [mitochondrion]
   Genes: Slc25a19

307. dTTP transport via dTDP antiport (DNDPt47m)
   dtdp c10h13n2o11p2 [mitochondrion] + dttp c10h13n2o14p3 [cytosol] → dtdp c10h13n2o11p2 [cytosol] + dttp c10h13n2o14p3 [mitochondrion]
   Genes: Slc25a19

308. dATP transport via dTDP antiport (DNDPt5m)
   datp c10h12n5o12p3 [cytosol] + dtdp c10h13n2o11p2 [mitochondrion] → datp c10h12n5o12p3 [mitochondrion] + dtdp c10h13n2o11p2 [cytosol]
   Genes: Slc25a19

309. dGTP transport via dTDP antiport (DNDPt61m)
   dgtp c10h12n5o13p3 [cytosol] + dtdp c10h13n2o11p2 [mitochondrion] → dgtp c10h12n5o13p3 [mitochondrion] + dtdp c10h13n2o11p2 [cytosol]
   Genes: Slc25a19

310. dUDP transport via ATP antiport (DNDPt19m)
   atp c10h12n5o13p3 [mitochondrion] + dudp c9h11n2o11p2 [cytosol] → atp c10h12n5o13p3 [cytosol] + dudp c9h11n2o11p2 [mitochondrion]
   Genes: Slc25a19

311. dUTP transport via dUDP antiport (DNDPt38m)
   dudp c9h11n2o11p2 [mitochondrion] + dutp c9h11n2o14p3 [cytosol] → dudp c9h11n2o11p2 [cytosol] + dutp c9h11n2o14p3 [mitochondrion]
   Genes: Slc25a19

312. dTTP transport via dUDP antiport (DNDPt46m)
   dudp c9h11n2o11p2 [mitochondrion] + dttp c10h13n2o14p3 [cytosol] → dudp c9h11n2o11p2 [cytosol] + dttp c10h13n2o14p3 [mitochondrion]
   Genes: Slc25a19

313. dATP transport via dUDP antiport (DNDPt4m)
   datp c10h12n5o12p3 [cytosol] + dudp c9h11n2o11p2 [mitochondrion] → datp c10h12n5o12p3 [mitochondrion] + dudp c9h11n2o11p2 [cytosol]
   Genes: Slc25a19

314. dCTP transport via dUDP antiport (DNDPt52m)
   dctp c9h12n3o13p3 [cytosol] + dudp c9h11n2o11p2 [mitochondrion] → dctp c9h12n3o13p3 [mitochondrion] + dudp c9h11n2o11p2 [cytosol]
   Genes: Slc25a19

315. dGTP transport via dUDP antiport (DNDPt60m)
   dgtp c10h12n5o13p3 [cytosol] + dudp c9h11n2o11p2 [mitochondrion] → dgtp c10h12n5o13p3 [mitochondrion] + dudp c9h11n2o11p2 [cytosol]
   Genes: Slc25a19

316. HMR_2116
   proton [cytosol] + calciol; (+)-vitamin d3 [cytosol] ⇌ proton [mitochondrion] + calciol; (+)-vitamin d3 [mitochondrion]
   Genes: Fosl1

317. Vitamin D3 transport from mitochondria (VITD3tm)
   calciol; (+)-vitamin d3 [mitochondrion] ⇌ calciol; (+)-vitamin d3 [cytosol]
   Genes: Fosl1

318. TCDB:2.A.1.13.5 TCDB:2.A.1.13.1 (r1155)
   proton [cytosol] + 2-oxobutanoate [cytosol] → proton [mitochondrion] + 2-oxobutanoate [mitochondrion]
   Genes: Slc16a7 or Slc16a1

319. TCDB:2.A.1.13.5 TCDB:2.A.1.13.1 (r1454)
   proton [cytosol] + 2-oxobutanoate [mitochondrion] → proton [mitochondrion] + 2-oxobutanoate [cytosol]
   Genes: Slc16a7 or Slc16a1